One subsystem of EMBL GEMs Olegusella massiliensis KHD7, a genome-scale metabolic model of Olegusella massiliensis KHD7: 13 reactions and 10 genes.
The model file names no subsystems; reactions are grouped by the subsystem or pathway that their identifiers have in BiGG, VMH, KEGG or MetaCyc, so a group may be only a fragment of its pathway.

reaction | equation | compartment | EC | gene rule | PMID
3-deoxy-D-arabino-heptulosonate 7-phosphate synthetase | D-Erythrose 4-phosphate + H2O + Phosphoenolpyruvate -> 2-Dehydro-3-deoxy-D-arabino-heptonate 7-phosphate + Phosphate | cytosol | 2.5.1.54 | WP_021735444.1 | -
3-dehydroquinate synthase | 2-Dehydro-3-deoxy-D-arabino-heptonate 7-phosphate -> 3-Dehydroquinate + Phosphate | cytosol | 4.2.3.4 | WP_068540602.1 | -
3-dehydroquinate dehydratase, irreversible | 3-Dehydroquinate -> 3-Dehydroshikimate + H2O | cytosol | 4.2.1.10 | WP_082911225.1 | -
Shikimate dehydrogenase | 3-Dehydroshikimate + H+ + NADPH <-> NADP+ + Shikimate | cytosol | 1.1.1.282 | WP_068540592.1 | -
Shikimate kinase | ATP + Shikimate -> ADP + H+ + Shikimate 5-phosphate | cytosol | 2.7.1.71 | WP_082911108.1 | -
3-phosphoshikimate 1-carboxyvinyltransferase | Phosphoenolpyruvate + Shikimate 5-phosphate <-> 5-O-(1-Carboxyvinyl)-3-phosphoshikimate + Phosphate | cytosol | 2.5.1.19 | WP_082911250.1 | -
Chorismate synthase | 5-O-(1-Carboxyvinyl)-3-phosphoshikimate -> Chorismate + Phosphate | cytosol | 4.2.3.5 | WP_068540596.1 | -
Chorismate mutase | Chorismate -> Prephenate | cytosol | 5.4.99.5 | WP_021735444.1 or WP_068540594.1 | -
Prephenate dehydrogenase | NAD+ + Prephenate -> 3-(4-Hydroxyphenyl)pyruvate + CO2 + NADH | cytosol | 1.3.1.12 | WP_068540600.1 | -
Tyrosine transaminase | 2-Oxoglutarate + L-Tyrosine <-> 3-(4-Hydroxyphenyl)pyruvate + L-Glutamate | cytosol | 2.6.1.1, 2.6.1.5, 2.6.1.57 | WP_068540795.1 | -
Phenylalanine transaminase | 2-Oxoglutarate + L-Phenylalanine <-> L-Glutamate + Phenylpyruvate | cytosol | 2.6.1.9 | WP_068540795.1 | -
Prephenate dehydratase | H+ + Prephenate -> CO2 + H2O + Phenylpyruvate | cytosol | 4.2.1.91 | WP_068540594.1 | -
Indole 3 pyruvate decarboxylase | H+ + Indolepyruvate <-> CO2 + Indole 3 acetaldehyde | cytosol | 4.1.1.74 | - | -

Subsystem: Tyrosine, Tryptophan, and Phenylalanine Metabolism